Achromobacter xylosoxidans GCA_900009115.1 (cristalzucsd/Achromobacter_xylosoxidans): Transport, Inner Membrane (part 1 of 3)
Organism: Achromobacter xylosoxidans
260 reactions and 219 genes.
The model file names no subsystems; reactions are grouped by the subsystem or pathway that their identifiers have in BiGG, VMH, KEGG or MetaCyc, so a group may be only a fragment of its pathway.

1. Sucrose transport via PEP:Pyr  (periplasm)
   Phosphoenolpyruvate [cytoplasm] + Sucrose [periplasm] => Pyruvate [cytoplasm] + Sucrose 6-phosphate [cytoplasm]
   Genes: G_CUR69024__46__1 [CUR69024.1]
   MetaNetX MNXR104643

2. Pyruvate reversible transport via proton symport (periplasm)
   Pyruvate [periplasm] + H+ [periplasm] <=> H+ [cytoplasm] + Pyruvate [cytoplasm]
   MetaNetX MNXR103385

3. Taurine transport via ABC system (periplasm), EC 3.6.3.36
   ATP [cytoplasm] + H2O [cytoplasm] + Taurine [periplasm] => H+ [cytoplasm] + ADP [cytoplasm] + Phosphate [cytoplasm] + Taurine [cytoplasm]
   Genes: G_CUR69074__46__1 [CUR69074.1] or G_CUR69072__46__1 [CUR69072.1] or G_CUR69850__46__1 [CUR69850.1] or G_CUR68897__46__1 [CUR68897.1] or G_CUR68898__46__1 [CUR68898.1]
   Rhea 14614, 14615; MetaNetX MNXR104732

4. 2-oxoglutarate reversible transport via symport (periplasm)
   H+ [periplasm] + 2-Oxoglutarate [periplasm] <=> 2-Oxoglutarate [cytoplasm] + H+ [cytoplasm]
   Genes: G_CUR69722__46__1 [CUR69722.1] or G_CUR69722__46__1 [CUR69722.1] or G_CUR66621__46__1 [CUR66621.1]
   Rhea 29011, 29013; MetaNetX MNXR95661

5. Trehalose transport via PEP:Pyr PTS (periplasm), EC 2.7.1.69
   Phosphoenolpyruvate [cytoplasm] + Trehalose [periplasm] => Alpha,alpha'-Trehalose 6-phosphate [cytoplasm] + Pyruvate [cytoplasm]
   Genes: G_CUR68514__46__1 [CUR68514.1]
   MetaNetX MNXR104931

6. L-valine transport via ABC system (periplasm)
   L-Valine [periplasm] + ATP [cytoplasm] + H2O [cytoplasm] => H+ [cytoplasm] + ADP [cytoplasm] + Phosphate [cytoplasm] + L-Valine [cytoplasm]
   Genes: (G_CUR64769__46__1 [CUR64769.1] or G_CUR68685__46__1 [CUR68685.1] or G_CUR68685__46__1 [CUR68685.1] or G_CUR68605__46__1 [CUR68605.1] or G_CUR69647__46__1 [CUR69647.1] or G_CUR66880__46__1 [CUR66880.1] or G_CUR66844__46__1 [CUR66844.1]) and (G_CUR68684__46__1 [CUR68684.1] or G_CUR68604__46__1 [CUR68604.1] or G_CUR69648__46__1 [CUR69648.1] or G_CUR70462__46__1 [CUR70462.1] or G_CUR66881__46__1 [CUR66881.1] or G_CUR66845__46__1 [CUR66845.1]) and (G_CUR68683__46__1 [CUR68683.1] or G_CUR69649__46__1 [CUR69649.1] or G_CUR66882__46__1 [CUR66882.1]) and (G_CUR68682__46__1 [CUR68682.1] or G_CUR69650__46__1 [CUR69650.1] or G_CUR66883__46__1 [CUR66883.1]) and (G_CUR68681__46__1 [CUR68681.1] or G_CUR68670__46__1 [CUR68670.1])
   Rhea 29805, 29803; MetaNetX MNXR105187

7. Acetoacetate transport via proton symport  (periplasm)
   H+ [periplasm] + Acetoacetate [periplasm] <=> H+ [cytoplasm] + Acetoacetate [cytoplasm]
   Genes: G_CUR66862__46__1 [CUR66862.1]
   MetaNetX MNXR95207

8. N-acetyl-D-mannosamine transport via PTS  (periplasm)
   Phosphoenolpyruvate [cytoplasm] + N-Acetyl-D-mannosamine [periplasm] => N-Acetyl-D-mannosamine 6-phosphate [cytoplasm] + Pyruvate [cytoplasm]
   MetaNetX MNXR95275

9. Adenine transport via proton symport (reversible) (periplasm)
   H+ [periplasm] + Adenine [periplasm] <=> H+ [cytoplasm] + Adenine [cytoplasm]
   Genes: G_CUR66972__46__1 [CUR66972.1] or G_CUR68564__46__1 [CUR68564.1] or G_CUR68564__46__1 [CUR68564.1]
   Rhea 28722, 28720; MetaNetX MNXR95446

10. CO2 transporter via diffusion (periplasm)
   CO2 [periplasm] <=> CO2 [cytoplasm]
   Genes: none (spontaneous)
   MetaNetX MNXR96810

11. L-alanine transport via ABC system (periplasm)
   ATP [cytoplasm] + H2O [cytoplasm] + L-Alanine [periplasm] => H+ [cytoplasm] + ADP [cytoplasm] + Phosphate [cytoplasm] + L-Alanine [cytoplasm]
   Genes: (G_CUR64769__46__1 [CUR64769.1] or G_CUR68685__46__1 [CUR68685.1] or G_CUR68685__46__1 [CUR68685.1] or G_CUR68605__46__1 [CUR68605.1] or G_CUR69647__46__1 [CUR69647.1] or G_CUR66880__46__1 [CUR66880.1] or G_CUR66844__46__1 [CUR66844.1]) and (G_CUR68684__46__1 [CUR68684.1] or G_CUR68604__46__1 [CUR68604.1] or G_CUR69648__46__1 [CUR69648.1] or G_CUR70462__46__1 [CUR70462.1] or G_CUR66881__46__1 [CUR66881.1] or G_CUR66845__46__1 [CUR66845.1]) and (G_CUR68683__46__1 [CUR68683.1] or G_CUR69649__46__1 [CUR69649.1] or G_CUR66882__46__1 [CUR66882.1]) and (G_CUR68682__46__1 [CUR68682.1] or G_CUR69650__46__1 [CUR69650.1] or G_CUR66883__46__1 [CUR66883.1]) and (G_CUR68681__46__1 [CUR68681.1] or G_CUR68670__46__1 [CUR68670.1])
   MetaNetX MNXR95703

12. Nicotinic acid uptake (periplasm)
   Nicotinate [periplasm] => Nicotinate [cytoplasm]
   MetaNetX MNXR101808

13. Cytosine transport in via proton symport (periplasm)
   H+ [periplasm] + Cytosine [periplasm] => H+ [cytoplasm] + Cytosine [cytoplasm]
   Rhea 29937, 29935; MetaNetX MNXR96929

14. Acetaldehyde reversible transport (periplasm)
   Acetaldehyde [periplasm] <=> Acetaldehyde [cytoplasm]
   Genes: none (spontaneous)
   MetaNetX MNXR95212

15. Butanesulfonate transport via ABC system (periplasm)
   ATP [cytoplasm] + Butanesulfonate [periplasm] + H2O [cytoplasm] => H+ [cytoplasm] + ADP [cytoplasm] + Phosphate [cytoplasm] + Butanesulfonate [cytoplasm]
   Genes: (G_CUR66054__46__1 [CUR66054.1] and G_CUR66059__46__1 [CUR66059.1] and G_CUR66061__46__1 [CUR66061.1]) or (G_CUR69074__46__1 [CUR69074.1] and G_CUR69072__46__1 [CUR69072.1] and (G_CUR69073__46__1 [CUR69073.1] or G_CUR69073__46__1 [CUR69073.1]))
   MetaNetX MNXR96350

16. Butyrate transport via proton symport, reversible (periplasm)
   H+ [periplasm] + Butyrate (n-C4:0) [periplasm] <=> H+ [cytoplasm] + Butyrate (n-C4:0) [cytoplasm]
   Genes: G_CUR66862__46__1 [CUR66862.1]
   MetaNetX MNXR96353

17. Phenylacetaldehyde reversible transport via proton symport (periplasm)
   H+ [periplasm] + Phenylacetaldehyde [periplasm] <=> H+ [cytoplasm] + Phenylacetaldehyde [cytoplasm]
   MetaNetX MNXR102313

18. Isethionate transport via ABC system (periplasm)
   Isethionic acid [periplasm] + ATP [cytoplasm] + H2O [cytoplasm] => H+ [cytoplasm] + ADP [cytoplasm] + Phosphate [cytoplasm] + Isethionic acid [cytoplasm]
   Genes: (G_CUR69074__46__1 [CUR69074.1] and G_CUR69072__46__1 [CUR69072.1] and (G_CUR69073__46__1 [CUR69073.1] or G_CUR69073__46__1 [CUR69073.1])) or (G_CUR66054__46__1 [CUR66054.1] and G_CUR66059__46__1 [CUR66059.1] and G_CUR66061__46__1 [CUR66061.1]) or G_CUR68897__46__1 [CUR68897.1]
   MetaNetX MNXR100880

19. Na+/myo-inositol symporter (periplasm)
   Sodium [periplasm] + Myo-Inositol [periplasm] => Myo-Inositol [cytoplasm] + Sodium [cytoplasm]
   MetaNetX MNXR100840

20. Formaldehyde transport via diffusion (periplasm)
   Formaldehyde [periplasm] <=> Formaldehyde [cytoplasm]
   Genes: none (spontaneous)
   MetaNetX MNXR99238

21. L-lactate reversible transport via proton symport (periplasm)
   H+ [periplasm] + L-Lactate [periplasm] <=> H+ [cytoplasm] + L-Lactate [cytoplasm]
   Rhea 29418, 29415; MetaNetX MNXR101277

22. Malate transport via proton symport (3 H) (periplasm)
   3 H+ [periplasm] + L-Malate [periplasm] => 3 H+ [cytoplasm] + L-Malate [cytoplasm]
   Genes: G_CUR65385__46__1 [CUR65385.1] or G_CUR66649__46__1 [CUR66649.1] or G_CUR65353__46__1 [CUR65353.1] or G_CUR66240__46__1 [CUR66240.1] or G_CUR69091__46__1 [CUR69091.1]
   MetaNetX MNXR101371

23. Succinate:malate antiporter (periplasm)
   L-Malate [periplasm] + Succinate [cytoplasm] <=> Succinate [periplasm] + L-Malate [cytoplasm]
   Rhea 29329, 29327; MetaNetX MNXR97456

24. Succinate transport via proton symport (2 H) (periplasm)
   2 H+ [periplasm] + Succinate [periplasm] => 2 H+ [cytoplasm] + Succinate [cytoplasm]
   Genes: G_CUR67782__46__1 [CUR67782.1] or G_CUR67580__46__1 [CUR67580.1]
   Rhea 29305, 29306; MetaNetX MNXR104620

25. Succinate:fumarate antiporter (periplasm)
   Fumarate [periplasm] + Succinate [cytoplasm] <=> Succinate [periplasm] + Fumarate [cytoplasm]
   Rhea 29326, 29324; MetaNetX MNXR104633

26. Fumarate transport via diffusion in (periplasm)
   Fumarate [periplasm] <=> Fumarate [cytoplasm]
   Genes: G_CUR70463__46__1 [CUR70463.1]

27. Succinate transport via diffusion in (periplasm)
   Succinate [periplasm] <=> Succinate [cytoplasm]
   Genes: G_CUR70463__46__1 [CUR70463.1]

28. Citrate transport via succinate antiport (periplasm)
   Citrate [periplasm] + Succinate [cytoplasm] => Succinate [periplasm] + Citrate [cytoplasm]
   Genes: G_CUR66702__46__1 [CUR66702.1]
   Rhea 28837, 28836; MetaNetX MNXR96752

29. Tartrate/succinate antiporter (periplasm)
   L-tartrate [periplasm] + Succinate [cytoplasm] <=> L-tartrate [cytoplasm] + Succinate [periplasm]
   Genes: G_CUR66702__46__1 [CUR66702.1]
   Rhea 29259, 29260; MetaNetX MNXR104723

30. NMN permease (periplasm)
   NMN [periplasm] => NMN [cytoplasm]
   Genes: G_CUR68056__46__1 [CUR68056.1] or G_CUR64875__46__1 [CUR64875.1]
   Rhea 28485, 28483; MetaNetX MNXR101972

31. Pantothenate sodium symporter (periplasm)
   (R)-Pantothenate [periplasm] + Sodium [periplasm] => (R)-Pantothenate [cytoplasm] + Sodium [cytoplasm]
   Rhea 29927, 29930; MetaNetX MNXR103054

32. D-methionine transport via ABC system (periplasm)
   ATP [cytoplasm] + H2O [cytoplasm] + D-Methionine [periplasm] => H+ [cytoplasm] + D-Methionine [cytoplasm] + ADP [cytoplasm] + Phosphate [cytoplasm]
   Genes: ((G_CUR66063__46__1 [CUR66063.1] or G_CUR66055__46__1 [CUR66055.1] or G_CUR65552__46__1 [CUR65552.1] or G_CUR68700__46__1 [CUR68700.1] or G_CUR69798__46__1 [CUR69798.1] or G_CUR66824__46__1 [CUR66824.1] or G_CUR66706__46__1 [CUR66706.1]) and (G_CUR66057__46__1 [CUR66057.1] or G_CUR65554__46__1 [CUR65554.1] or G_CUR65554__46__1 [CUR65554.1])) or G_CUR66056__46__1 [CUR66056.1] or G_CUR65553__46__1 [CUR65553.1] or G_CUR69796__46__1 [CUR69796.1]
   Rhea 29770, 29767; MetaNetX MNXR101472

33. L-isoleucine transport via ABC system (periplasm)
   ATP [cytoplasm] + L-Isoleucine [periplasm] + H2O [cytoplasm] => H+ [cytoplasm] + ADP [cytoplasm] + Phosphate [cytoplasm] + L-Isoleucine [cytoplasm]
   Genes: (G_CUR64769__46__1 [CUR64769.1] or G_CUR68685__46__1 [CUR68685.1] or G_CUR68685__46__1 [CUR68685.1] or G_CUR68605__46__1 [CUR68605.1] or G_CUR69647__46__1 [CUR69647.1] or G_CUR66880__46__1 [CUR66880.1] or G_CUR66844__46__1 [CUR66844.1]) and (G_CUR68684__46__1 [CUR68684.1] or G_CUR68604__46__1 [CUR68604.1] or G_CUR69648__46__1 [CUR69648.1] or G_CUR70462__46__1 [CUR70462.1] or G_CUR66881__46__1 [CUR66881.1] or G_CUR66845__46__1 [CUR66845.1]) and (G_CUR68683__46__1 [CUR68683.1] or G_CUR69649__46__1 [CUR69649.1] or G_CUR66882__46__1 [CUR66882.1]) and (G_CUR68682__46__1 [CUR68682.1] or G_CUR69650__46__1 [CUR69650.1] or G_CUR66883__46__1 [CUR66883.1]) and (G_CUR68681__46__1 [CUR68681.1] or G_CUR68670__46__1 [CUR68670.1])
   Rhea 29820, 29819; MetaNetX MNXR100821

34. Putrescine transport via ABC system (periplasm), EC 3.6.3.31
   Putrescine [periplasm] + ATP [cytoplasm] + H2O [cytoplasm] => H+ [cytoplasm] + ADP [cytoplasm] + Phosphate [cytoplasm] + Putrescine [cytoplasm]
   Genes: (G_CUR64656__46__1 [CUR64656.1] and G_CUR64655__46__1 [CUR64655.1] and G_CUR64657__46__1 [CUR64657.1] and G_CUR64654__46__1 [CUR64654.1]) or (G_CUR67765__46__1 [CUR67765.1] and (G_CUR67764__46__1 [CUR67764.1] or G_CUR68588__46__1 [CUR68588.1]) and G_CUR67762__46__1 [CUR67762.1] and G_CUR67763__46__1 [CUR67763.1])
   Rhea 29998, 29996; MetaNetX MNXR103338

35. Putrescine/ornithine antiporter (periplasm)
   Putrescine [periplasm] + Ornithine [cytoplasm] <=> Ornithine [periplasm] + Putrescine [cytoplasm]
   Genes: G_CUR65464__46__1 [CUR65464.1]
   Rhea 28828, 28830; MetaNetX MNXR103336

36. Ornithine transport via ABC system (periplasm), EC 3.6.3.21
   ATP [cytoplasm] + Ornithine [periplasm] + H2O [cytoplasm] => H+ [cytoplasm] + ADP [cytoplasm] + Phosphate [cytoplasm] + Ornithine [cytoplasm]
   Genes: G_CUR69631__46__1 [CUR69631.1] and G_CUR67397__46__1 [CUR67397.1] and G_CUR67398__46__1 [CUR67398.1]
   Rhea 29883, 29885; MetaNetX MNXR102222

37. Crotonobetaine transport via ABC system (periplasm)
   Crotonobetaine [periplasm] + ATP [cytoplasm] + H2O [cytoplasm] => H+ [cytoplasm] + Crotonobetaine [cytoplasm] + ADP [cytoplasm] + Phosphate [cytoplasm]
   Genes: (G_CUR70455__46__1 [CUR70455.1] or G_CUR65113__46__1 [CUR65113.1]) and G_CUR70453__46__1 [CUR70453.1]
   MetaNetX MNXR96938

38. Glycerol transport via channel (periplasm)
   Glycerol [cytoplasm] <=> Glycerol [periplasm]
   Rhea 29676, 29678; MetaNetX MNXR100343

39. H2O transport via diffusion (periplasm)
   H2O [periplasm] <=> H2O [cytoplasm]
   Genes: G_CUR69588__46__1 [CUR69588.1]
   Rhea 29668, 29669; MetaNetX MNXR98641

40. Na+/glutamate symport (periplasm)
   Sodium [periplasm] + L-Glutamate [periplasm] => L-Glutamate [cytoplasm] + Sodium [cytoplasm]
   Genes: G_CUR65657__46__1 [CUR65657.1]
   Rhea 29034, 29033; MetaNetX MNXR100285

41. 4-aminobutyrate/glutamate antiport (periplasm)
   4-Aminobutanoate [cytoplasm] + L-Glutamate [periplasm] <=> 4-Aminobutanoate [periplasm] + L-Glutamate [cytoplasm]
   Genes: G_CUR67403__46__1 [CUR67403.1]
   Rhea 28919, 28920; MetaNetX MNXR100276

42. 4-aminobutyrate transport in via proton symport (periplasm)
   H+ [periplasm] + 4-Aminobutanoate [periplasm] => H+ [cytoplasm] + 4-Aminobutanoate [cytoplasm]
   Genes: G_CUR69954__46__1 [CUR69954.1]
   Rhea 28916, 28917; MetaNetX MNXR94994

43. L-glutamate transport via proton symport, reversible (periplasm)
   H+ [periplasm] + L-Glutamate [periplasm] <=> H+ [cytoplasm] + L-Glutamate [cytoplasm]
   Genes: G_CUR67782__46__1 [CUR67782.1]
   MetaNetX MNXR100300

44. Glyceraldehyde facilitated diffusion (periplasm)
   D-Glyceraldehyde [periplasm] <=> D-Glyceraldehyde [cytoplasm]
   Genes: G_CUR69588__46__1 [CUR69588.1]
   MetaNetX MNXR100311

45. D-galacturonate transport via proton symport, reversible (periplasm)
   H+ [periplasm] + D-Galacturonate [periplasm] <=> H+ [cytoplasm] + D-Galacturonate [cytoplasm]
   Genes: G_CUR66980__46__1 [CUR66980.1] or G_CUR67139__46__1 [CUR67139.1]
   MetaNetX MNXR100020

46. Urea transport via facilitate diffusion (periplasm)
   Urea [periplasm] <=> Urea [cytoplasm]
   Genes: G_CUR69065__46__1 [CUR69065.1]
   Rhea 32802, 32799; MetaNetX MNXR105156

47. Xanthine transport in via proton symport (periplasm)
   H+ [periplasm] + Xanthine [periplasm] => H+ [cytoplasm] + Xanthine [cytoplasm]
   Genes: G_CUR66972__46__1 [CUR66972.1]
   Rhea 29663, 29665; MetaNetX MNXR105227

48. Glycolate transport via proton symport, reversible (periplasm)
   H+ [periplasm] + Glycolate [periplasm] <=> H+ [cytoplasm] + Glycolate [cytoplasm]
   Rhea 29414, 29413; MetaNetX MNXR100334

49. Guanine transport in via proton symport (periplasm)
   H+ [periplasm] + Guanine [periplasm] => H+ [cytoplasm] + Guanine [cytoplasm]
   Genes: G_CUR66972__46__1 [CUR66972.1]
   MetaNetX MNXR100466

50. Guanine transport via diffusion (periplasm)
   Guanine [periplasm] <=> Guanine [cytoplasm]
   Genes: G_CUR68564__46__1 [CUR68564.1]
   MetaNetX MNXR100465

51. H2s transport (periplasm)
   Hydrogen sulfide [cytoplasm] => Hydrogen sulfide [periplasm]
   Genes: none (spontaneous)
   MetaNetX MNXR100494

52. L-homoserineserine efflux via proton symport
   H+ [periplasm] + L-Homoserine [cytoplasm] => H+ [cytoplasm] + L-Homoserine [periplasm]
   Genes: G_CUR66814__46__1 [CUR66814.1] or G_CUR66817__46__1 [CUR66817.1] or G_CUR66297__46__1 [CUR66297.1] or G_CUR66270__46__1 [CUR66270.1] or G_CUR66241__46__1 [CUR66241.1] or G_CUR65638__46__1 [CUR65638.1] or G_CUR68049__46__1 [CUR68049.1] or G_CUR69829__46__1 [CUR69829.1] or G_CUR70261__46__1 [CUR70261.1] or G_CUR66817__46__1 [CUR66817.1] or G_CUR66758__46__1 [CUR66758.1] or G_CUR66758__46__1 [CUR66758.1]
   Rhea 29004, 29003; MetaNetX MNXR100676

53. Phosphatidylglycerol transport via ABC system (n-C16:1, periplasm)
   Phosphatidylglycerol (dihexadec-9-enoyl, n-C16:1) [cytoplasm] + ATP [cytoplasm] + H2O [cytoplasm] => H+ [cytoplasm] + ADP [cytoplasm] + Phosphate [cytoplasm] + Phosphatidylglycerol (dihexadec-9-enoyl, n-C16:1) [periplasm]
   Genes: G_CUR64628__46__1 [CUR64628.1]
   MetaNetX MNXR102520

54. Phosphatidylglycerophosphate transport via ABC system (n-C12:0, periplasm)
   ATP [cytoplasm] + H2O [cytoplasm] + Phosphatidylglycerophosphate (didodecanoyl, n-C12:0) [cytoplasm] => H+ [cytoplasm] + ADP [cytoplasm] + Phosphate [cytoplasm] + Phosphatidylglycerophosphate (didodecanoyl, n-C12:0) [periplasm]
   Genes: G_CUR64628__46__1 [CUR64628.1]
   MetaNetX MNXR102550

55. Phosphatidylglycerophosphate transport via ABC system (n-C16:1, periplasm)
   ATP [cytoplasm] + Phosphatidylglycerophosphate (dihexadec-9-enoyl, n-C16:1) [cytoplasm] + H2O [cytoplasm] => H+ [cytoplasm] + ADP [cytoplasm] + Phosphate [cytoplasm] + Phosphatidylglycerophosphate (dihexadec-9-enoyl, n-C16:1) [periplasm]
   Genes: G_CUR64628__46__1 [CUR64628.1]
   MetaNetX MNXR102554

56. Phosphatidylglycerophosphate transport via ABC system (n-C18:1, periplasm)
   ATP [cytoplasm] + H2O [cytoplasm] + Phosphatidylglycerophosphate (dioctadec-11-enoyl, n-C18:1) [cytoplasm] => H+ [cytoplasm] + ADP [cytoplasm] + Phosphate [cytoplasm] + Phosphatidylglycerophosphate (dioctadec-11-enoyl, n-C18:1) [periplasm]
   Genes: G_CUR64628__46__1 [CUR64628.1]
   MetaNetX MNXR102558

57. Phosphatidate transport via ABC system (n-C12:0, periplasm)
   ATP [cytoplasm] + H2O [cytoplasm] + 1,2-didodecanoyl-sn-glycerol 3-phosphate [cytoplasm] => H+ [cytoplasm] + ADP [cytoplasm] + Phosphate [cytoplasm] + 1,2-didodecanoyl-sn-glycerol 3-phosphate [periplasm]
   Genes: G_CUR64628__46__1 [CUR64628.1]
   MetaNetX MNXR102304

58. Phosphatidate transport via ABC system (n-C16:0, periplasm)
   1,2-dihexadecanoyl-sn-glycerol 3-phosphate [cytoplasm] + ATP [cytoplasm] + H2O [cytoplasm] => H+ [cytoplasm] + ADP [cytoplasm] + Phosphate [cytoplasm] + 1,2-dihexadecanoyl-sn-glycerol 3-phosphate [periplasm]
   Genes: G_CUR64628__46__1 [CUR64628.1]
   MetaNetX MNXR102307

59. Hexanoate transport via proton symport, reversible (periplasm)
   H+ [periplasm] + Hexanoate (n-C6:0) [periplasm] <=> H+ [cytoplasm] + Hexanoate (n-C6:0) [cytoplasm]
   Genes: G_CUR66862__46__1 [CUR66862.1]
   MetaNetX MNXR100622

60. Sn-glycerol-3-phosphoethanolamine transport via ABC system (periplasm)
   Sn-Glycero-3-phosphoethanolamine [periplasm] + ATP [cytoplasm] + H2O [cytoplasm] => H+ [cytoplasm] + ADP [cytoplasm] + Phosphate [cytoplasm] + Sn-Glycero-3-phosphoethanolamine [cytoplasm]
   Genes: (G_CUR66258__46__1 [CUR66258.1] or G_CUR68678__46__1 [CUR68678.1]) and (G_CUR66257__46__1 [CUR66257.1] or G_CUR68675__46__1 [CUR68675.1]) and G_CUR68676__46__1 [CUR68676.1] and G_CUR68677__46__1 [CUR68677.1]
   MetaNetX MNXR99883

61. Sn-glycerol-3-phosphocholine transport via ABC system (periplasm)
   ATP [cytoplasm] + Sn-Glycero-3-phosphocholine [periplasm] + H2O [cytoplasm] => H+ [cytoplasm] + Sn-Glycero-3-phosphocholine [cytoplasm] + ADP [cytoplasm] + Phosphate [cytoplasm]
   Genes: (G_CUR66258__46__1 [CUR66258.1] or G_CUR68678__46__1 [CUR68678.1]) and (G_CUR66257__46__1 [CUR66257.1] or G_CUR68675__46__1 [CUR68675.1]) and G_CUR68676__46__1 [CUR68676.1] and G_CUR68677__46__1 [CUR68677.1]
   MetaNetX MNXR99873

62. Phosphatidate transport via ABC system (n-C18:1, periplasm)
   1,2-dioctadec-11-enoyl-sn-glycerol 3-phosphate [cytoplasm] + ATP [cytoplasm] + H2O [cytoplasm] => H+ [cytoplasm] + ADP [cytoplasm] + Phosphate [cytoplasm] + 1,2-dioctadec-11-enoyl-sn-glycerol 3-phosphate [periplasm]
   Genes: G_CUR64628__46__1 [CUR64628.1]
   MetaNetX MNXR102310

63. Phosphatidylglycerol transport via ABC system (n-C16:0, periplasm)
   ATP [cytoplasm] + Phosphatidylglycerol (dihexadecanoyl, n-C16:0) [cytoplasm] + H2O [cytoplasm] => H+ [cytoplasm] + ADP [cytoplasm] + Phosphate [cytoplasm] + Phosphatidylglycerol (dihexadecanoyl, n-C16:0) [periplasm]
   Genes: G_CUR64628__46__1 [CUR64628.1]
   MetaNetX MNXR102519

64. Phosphatidylglycerophosphate transport via ABC system (n-C14:0, periplasm)
   ATP [cytoplasm] + Phosphatidylglycerophosphate (ditetradecanoyl, n-C14:0) [cytoplasm] + H2O [cytoplasm] => H+ [cytoplasm] + ADP [cytoplasm] + Phosphate [cytoplasm] + Phosphatidylglycerophosphate (ditetradecanoyl, n-C14:0) [periplasm]
   Genes: G_CUR64628__46__1 [CUR64628.1]
   MetaNetX MNXR102551

65. Hydrogen transport diffusion (periplasm)
   Hydrogen [periplasm] <=> Hydrogen [cytoplasm]
   Genes: none (spontaneous)
   MetaNetX MNXR100495

66. KDO(2)-lipid IV A transport via ABC system (periplasm)
   ATP [cytoplasm] + H2O [cytoplasm] + KDO(2)-lipid IV(A) [cytoplasm] => H+ [cytoplasm] + ADP [cytoplasm] + Phosphate [cytoplasm] + KDO(2)-lipid IV(A) [periplasm]
   Genes: G_CUR64628__46__1 [CUR64628.1]
   Rhea 35248, 35249; MetaNetX MNXR100899

67. Phosphatidylethanolamine transport via ABC system (n-C14:1, periplasm)
   ATP [cytoplasm] + Phosphatidylethanolamine (ditetradec-7-enoyl, n-C14:1) [cytoplasm] + H2O [cytoplasm] => H+ [cytoplasm] + ADP [cytoplasm] + Phosphate [cytoplasm] + Phosphatidylethanolamine (ditetradec-7-enoyl, n-C14:1) [periplasm]
   Genes: G_CUR64628__46__1 [CUR64628.1]
   MetaNetX MNXR102443

68. Phosphatidylethanolamine transport via ABC system (n-C16:0, periplasm)
   ATP [cytoplasm] + Phosphatidylethanolamine (dihexadecanoyl, n-C16:0) [cytoplasm] + H2O [cytoplasm] => H+ [cytoplasm] + ADP [cytoplasm] + Phosphate [cytoplasm] + Phosphatidylethanolamine (dihexadecanoyl, n-C16:0) [periplasm]
   Genes: G_CUR64628__46__1 [CUR64628.1]
   MetaNetX MNXR102444

69. Phosphatidylethanolamine transport via ABC system (n-C16:1, periplasm)
   ATP [cytoplasm] + H2O [cytoplasm] + Phosphatidylethanolamine (dihexadec-9enoyl, n-C16:1) [cytoplasm] => H+ [cytoplasm] + ADP [cytoplasm] + Phosphate [cytoplasm] + Phosphatidylethanolamine (dihexadec-9enoyl, n-C16:1) [periplasm]
   Genes: G_CUR64628__46__1 [CUR64628.1]
   MetaNetX MNXR102445

70. Phosphatidylglycerol transport via ABC system (n-C14:0, periplasm)
   ATP [cytoplasm] + H2O [cytoplasm] + Phosphatidylglycerol (ditetradecanoyl, n-C14:0) [cytoplasm] => H+ [cytoplasm] + ADP [cytoplasm] + Phosphate [cytoplasm] + Phosphatidylglycerol (ditetradecanoyl, n-C14:0) [periplasm]
   Genes: G_CUR64628__46__1 [CUR64628.1]
   MetaNetX MNXR102517

71. Phosphatidylglycerol transport via ABC system (n-C14:1, periplasm)
   ATP [cytoplasm] + H2O [cytoplasm] + Phosphatidylglycerol (ditetradec-7-enoyl, n-C14:1) [cytoplasm] => H+ [cytoplasm] + Phosphatidylglycerol (ditetradec-7-enoyl, n-C14:1) [periplasm] + ADP [cytoplasm] + Phosphate [cytoplasm]
   Genes: G_CUR64628__46__1 [CUR64628.1]
   MetaNetX MNXR102518

72. Phosphatidylglycerol transport via ABC system (n-C18:0, periplasm)
   ATP [cytoplasm] + Phosphatidylglycerol (dioctadecanoyl, n-C18:0) [cytoplasm] + H2O [cytoplasm] => H+ [cytoplasm] + ADP [cytoplasm] + Phosphate [cytoplasm] + Phosphatidylglycerol (dioctadecanoyl, n-C18:0) [periplasm]
   Genes: G_CUR64628__46__1 [CUR64628.1]
   MetaNetX MNXR102521

73. Phosphatidylglycerol transport via ABC system (n-C18:1, periplasm)
   ATP [cytoplasm] + H2O [cytoplasm] + Phosphatidylglycerol (dioctadec-11-enoyl, n-C18:1) [cytoplasm] => H+ [cytoplasm] + ADP [cytoplasm] + Phosphate [cytoplasm] + Phosphatidylglycerol (dioctadec-11-enoyl, n-C18:1) [periplasm]
   Genes: G_CUR64628__46__1 [CUR64628.1]
   MetaNetX MNXR102524

74. Phosphatidylglycerophosphate transport via ABC system (n-C14:1, periplasm)
   Phosphatidylglycerophosphate (ditetradec-7-enoyl, n-C14:1) [cytoplasm] + ATP [cytoplasm] + H2O [cytoplasm] => H+ [cytoplasm] + ADP [cytoplasm] + Phosphate [cytoplasm] + Phosphatidylglycerophosphate (ditetradec-7-enoyl, n-C14:1) [periplasm]
   Genes: G_CUR64628__46__1 [CUR64628.1]
   MetaNetX MNXR102552

75. Phosphatidylglycerophosphate transport via ABC system (n-C16:0, periplasm)
   ATP [cytoplasm] + Phosphatidylglycerophosphate (dihexadecanoyl, n-C16:0) [cytoplasm] + H2O [cytoplasm] => H+ [cytoplasm] + Phosphatidylglycerophosphate (dihexadecanoyl, n-C16:0) [periplasm] + ADP [cytoplasm] + Phosphate [cytoplasm]
   Genes: G_CUR64628__46__1 [CUR64628.1]
   MetaNetX MNXR102553

76. Phosphatidylglycerophosphate transport via ABC system (n-C18:0, periplasm)
   ATP [cytoplasm] + H2O [cytoplasm] + Phosphatidylglycerophosphate (dioctadecanoyl, n-C18:0) [cytoplasm] => H+ [cytoplasm] + ADP [cytoplasm] + Phosphate [cytoplasm] + Phosphatidylglycerophosphate (dioctadecanoyl, n-C18:0) [periplasm]
   Genes: G_CUR67186__46__1 [CUR67186.1]
   MetaNetX MNXR102555

77. Phosphatidate transport via ABC system (n-C14:0, periplasm)
   1,2-ditetradecanoyl-sn-glycerol 3-phosphate [cytoplasm] + ATP [cytoplasm] + H2O [cytoplasm] => H+ [cytoplasm] + ADP [cytoplasm] + Phosphate [cytoplasm] + 1,2-ditetradecanoyl-sn-glycerol 3-phosphate [periplasm]
   Genes: G_CUR64628__46__1 [CUR64628.1]
   MetaNetX MNXR102305

78. Phosphatidylglycerol transport via ABC system (n-C12:0, periplasm)
   Phosphatidylglycerol (didodecanoyl, n-C12:0) [cytoplasm] + ATP [cytoplasm] + H2O [cytoplasm] => H+ [cytoplasm] + ADP [cytoplasm] + Phosphate [cytoplasm] + Phosphatidylglycerol (didodecanoyl, n-C12:0) [periplasm]
   Genes: G_CUR64628__46__1 [CUR64628.1]
   MetaNetX MNXR102516

79. Phosphatidylethanolamine transport via ABC system (n-C14:0, periplasm)
   ATP [cytoplasm] + H2O [cytoplasm] + Phosphatidylethanolamine (ditetradecanoyl, n-C14:0) [cytoplasm] => H+ [cytoplasm] + Phosphatidylethanolamine (ditetradecanoyl, n-C14:0) [periplasm] + ADP [cytoplasm] + Phosphate [cytoplasm]
   Genes: G_CUR64628__46__1 [CUR64628.1]
   MetaNetX MNXR102442

80. Phosphatidate transport via ABC system (n-C14:1, periplasm)
   1,2-ditetradec-7-enoyl-sn-glycerol 3-phosphate [cytoplasm] + ATP [cytoplasm] + H2O [cytoplasm] => H+ [cytoplasm] + ADP [cytoplasm] + Phosphate [cytoplasm] + 1,2-ditetradec-7-enoyl-sn-glycerol 3-phosphate [periplasm]
   Genes: G_CUR64628__46__1 [CUR64628.1]
   MetaNetX MNXR102306

81. Phosphatidate transport via ABC system (n-C16:1, periplasm)
   ATP [cytoplasm] + 1,2-dihexadec-9-enoyl-sn-glycerol 3-phosphate [cytoplasm] + H2O [cytoplasm] => H+ [cytoplasm] + ADP [cytoplasm] + Phosphate [cytoplasm] + 1,2-dihexadec-9-enoyl-sn-glycerol 3-phosphate [periplasm]
   Genes: G_CUR64628__46__1 [CUR64628.1]
   MetaNetX MNXR102308

82. Phosphatidate transport via ABC system (n-C18:0, periplasm)
   ATP [cytoplasm] + H2O [cytoplasm] + 1,2-dioctadecanoyl-sn-glycerol 3-phosphate [cytoplasm] => H+ [cytoplasm] + ADP [cytoplasm] + Phosphate [cytoplasm] + 1,2-dioctadecanoyl-sn-glycerol 3-phosphate [periplasm]
   Genes: G_CUR64628__46__1 [CUR64628.1]
   MetaNetX MNXR102309